342617.7 (emmamglass/PATHGENN): Sphingolipid metabolism
Organism: Streptococcus agalactiae CJB111
3 reactions and 3 genes.
The model file names no subsystems; reactions are grouped by the subsystem or pathway that their identifiers have in BiGG, VMH, KEGG or MetaCyc, so a group may be only a fragment of its pathway.
Gene identifiers with a prefix, such as lfs:HFV01_11640, appear to be sequence matches in KEGG and can belong to other species.

1. Sphinganine Nadp 3 Oxidoreductase, EC 1.1.1.102
   Sphinganine + NADP ⇌ 3-Dehydrosphinganine + NADPH + H+  (cytosol)
   Genes: lfs:HFV01_11640

2. Sulfatide sulfohydrolase, EC 3.1.6.1, 3.1.6.8
   Sulfatide + H2O ⇌ Cerebroside + Sulfate + H+  (cytosol)
   Genes: vir:X953_15095

3. Acylneuraminyl hydrolase, EC 3.2.1.18
   Cerebroside + 5-acetamido-3,5-dideoxy-D-glycero-beta-D-galacto-non-2-ulopyranosonate ⇌ GM4 + H2O  (cytosol)
   Genes: sagm:BSA_19490

Genes: lfs:HFV01_11640, vir:X953_15095, sagm:BSA_19490